SRR9220353.asm1 (Gibbons-Lab/2021_microbiome_course_data): Cofactor and Prosthetic Group Biosynthesis
Organism: an organism or community that the file does not name
165 reactions and 186 genes.
The model file names no subsystems; reactions are grouped by the subsystem or pathway that their identifiers have in BiGG, VMH, KEGG or MetaCyc, so a group may be only a fragment of its pathway.

1. P-aminobenzoyl-glutamate hydrolase (4ABZGLUH)
   4-aminobenzoyl-glutamate + H2O ⇌ 4-Aminobenzoate + L-Glutamate  (cytosol)
   Genes: k141_61_110

2. Dihydropteroate synthase (DHPS2), EC 2.5.1.15
   4-Aminobenzoate + 6-hydroxymethyl-dihydropterin pyrophosphate → Dihydropteroate + Diphosphate  (cytosol)
   Genes: k141_51_93

3. Dihydrofolate synthase (DHFS), EC 6.3.2.12, 6.3.2.17
   ATP + Dihydropteroate + L-Glutamate → ADP + 7,8-Dihydrofolate + H+ + Phosphate  (cytosol)
   Genes: k141_66_80

4. Dihydrofolate reductase (DHFR), EC 1.5.1.3
   7,8-Dihydrofolate + H+ + NADPH ⇌ NADP+ + 5,6,7,8-Tetrahydrofolate  (cytosol)
   Genes: k141_153_66 or k141_23_68 or k141_40_29 or k141_51_93 or k141_66_177

5. Gamma-glutamylcysteine synthetase (GLUCYS), EC 6.3.2.2
   ATP + L-Cysteine + L-Glutamate → ADP + Gamma-L-Glutamyl-L-cysteine + H+ + Phosphate  (cytosol)
   Genes: k141_80_57

6. Glutathione synthetase (GTHS), EC 6.3.2.3
   ATP + Gamma-L-Glutamyl-L-cysteine + Glycine → ADP + Reduced glutathione + H+ + Phosphate  (cytosol)
   Genes: k141_40_130

7. Formaldehyde glutathione ligase (spontaneous) (FALGTHLs), EC 4.4.1.22
   Formaldehyde + Reduced glutathione ⇌ Hydroxymethylglutathione  (cytosol)
   Genes: none (spontaneous)

8. Formaldehyde dehydrogenase (FALDH2), EC 1.1.1.284
   Hydroxymethylglutathione + NAD+ ⇌ S-Formylglutathione + H+ + NADH  (cytosol)
   Genes: k141_146_136

9. S-Formylglutathione hydralase (SFGTHi), EC 3.1.2.12
   S-Formylglutathione + H2O → Formate + Reduced glutathione + H+  (cytosol)
   Genes: k141_102_79 or k141_146_137

10. Glutathione oxidoreductase (GTHOr), EC 1.8.1.7
   Oxidized glutathione + H+ + NADPH ⇌ 2 Reduced glutathione + NADP+  (cytosol)
   Genes: k141_42_95 or k141_61_109 or k141_69_26 or (k141_153_114 and k141_69_26)

11. Glutamyl-tRNA synthetase (GLUTRS), EC 6.1.1.17, 6.1.1.24
   ATP + L-Glutamate + TRNA (Glu) → AMP + L-Glutamyl-tRNA(Glu) + Diphosphate  (cytosol)
   Genes: k141_111_915 or k141_66_155

12. Glutamyl-tRNA reductase (GLUTRR), EC 1.2.1.70
   L-Glutamyl-tRNA(Glu) + H+ + NADPH → L-Glutamate 1-semialdehyde + NADP+ + TRNA (Glu)  (cytosol)
   Genes: k141_111_289

13. Glutamate-1-semialdehyde aminotransferase (G1SAT), EC 5.4.3.8
   L-Glutamate 1-semialdehyde ⇌ 5-Amino-4-oxopentanoate  (cytosol)
   Genes: k141_161_49

14. Porphobilinogen synthase (PPBNGS), EC 4.2.1.24
   2 5-Amino-4-oxopentanoate → 2 H2O + H+ + Porphobilinogen  (cytosol)
   Genes: k141_146_130

15. Hydroxymethylbilane synthase (HMBS), EC 2.5.1.61, 4.3.1.8
   H2O + 4 Porphobilinogen → Hydroxymethylbilane + 4 Ammonium  (cytosol)
   Genes: k141_178_36

16. Uroporphyrinogen-III synthase (UPP3S), EC 4.2.1.75
   Hydroxymethylbilane → H2O + Uroporphyrinogen III  (cytosol)
   Genes: k141_178_35 or k141_69_153

17. Uroporphyrinogen methyltransferase (UPP3MT), EC 2.1.1.107
   2 S-Adenosyl-L-methionine + Uroporphyrinogen III → 2 S-Adenosyl-L-homocysteine + Dihydrosirohydrochlorin + H+  (cytosol)
   Genes: k141_178_34 or k141_69_153

18. Sirohydrochlorin dehydrogenase (NAD) (SHCHD2), EC 1.3.1.76
   Dihydrosirohydrochlorin + NAD+ → H+ + NADH + Sirohydrochlorin  (cytosol)
   Genes: k141_69_153

19. Sirohydrochlorin ferrochelatase (SHCHF), EC 4.99.1.4
   Fe2+ + Sirohydrochlorin → 3 H+ + Siroheme  (cytosol)
   Genes: k141_69_153

20. Uroporphyrinogen decarboxylase (uroporphyrinogen III) (UPPDC1), EC 4.1.1.37
   4 H+ + Uroporphyrinogen III → 4 CO2 + Coproporphyrinogen III  (cytosol)
   Genes: k141_109_18

21. Coproporphyrinogen oxidase (O2 required) (CPPPGO), EC 1.3.3.3
   Coproporphyrinogen III + 2 H+ + O2 → 2 CO2 + 2 H2O + Protoporphyrinogen IX  (cytosol)
   Genes: k141_40_138 or k141_66_185 or (k141_40_138 and k141_61_12)

22. Protoporphyrinogen oxidase (aerobic) (PPPGO), EC 1.3.3.4
   1.5 O2 + Protoporphyrinogen IX → 3 H2O + Protoporphyrin  (cytosol)
   Genes: k141_111_287 or k141_178_99

23. Ferrochelatase (FCLT), EC 4.99.1.1
   Fe2+ + Protoporphyrin → 2 H+ + Protoheme  (cytosol)
   Genes: k141_111_544 or k141_146_29 or k141_66_180

24. Heme O synthase (HEMEOS), EC 2.5.1.-
   Farnesyl diphosphate + H2O + Protoheme → Heme O C49H56FeN4O5 + Diphosphate  (cytosol)
   Genes: k141_146_75

25. Protoporphyrinogen oxidase (anaerobic) (PPPGO3), EC 1.3.3.4
   3 Fumarate + Protoporphyrinogen IX → Protoporphyrin + 3 Succinate  (cytosol)
   Genes: k141_178_99

26. Oxygen Independent coproporphyrinogen-III oxidase (CPPPGO2), EC 1.3.98.3, 1.3.99.22
   2 S-Adenosyl-L-methionine + Coproporphyrinogen III → 2 CO2 + 2 5'-Deoxyadenosine + 2 L-Methionine + Protoporphyrinogen IX  (cytosol)
   Genes: k141_40_138 or k141_61_12

27. 5'-deoxyadenosine nuclosidase (5DOAN)
   5'-Deoxyadenosine + H2O → 5'-deoxyribose + Adenine  (cytosol)
   Genes: k141_161_54

28. GSEALD
   L-Glutamate 1-semialdehyde + H2O + NADP+ → L-Glutamate + 2 H+ + NADPH  (cytosol)

29. O-Phospho-4-hydroxy-L-threonine:2-oxoglutarate aminotransferase (OHPBAT), EC 2.6.1.52
   L-Glutamate + 2-Oxo-3-hydroxy-4-phosphobutanoate ⇌ 2-Oxoglutarate + O-Phospho-4-hydroxy-L-threonine  (cytosol)
   Genes: k141_111_695

30. 2-oxoglutarate decarboxylase (OXGDC2), EC 4.1.1.71
   2-Oxoglutarate + H+ + Thiamine diphosphate → CO2 + Succinate semialdehyde-thiamin diphosphate anion  (cytosol)
   Genes: k141_66_33

31. 2-succinyl-6-hydroxy-2,4-cyclohexadiene 1-carboxylate synthase (SHCHCS2)
   Isochorismate + Succinate semialdehyde-thiamin diphosphate anion → 2-Succinyl-6-hydroxy-2,4-cyclohexadiene-1-carboxylate + Pyruvate + Thiamine diphosphate  (cytosol)
   Genes: k141_66_33

32. O-succinylbenzoate-CoA synthase (SUCBZS), EC 4.2.1.113
   2-Succinyl-6-hydroxy-2,4-cyclohexadiene-1-carboxylate → H2O + O-Succinylbenzoate  (cytosol)
   Genes: k141_66_30

33. O-succinylbenzoate-CoA ligase (SUCBZL), EC 6.2.1.26
   ATP + CoA + O-Succinylbenzoate → AMP + Diphosphate + O-Succinylbenzoyl-CoA  (cytosol)
   Genes: k141_23_79 or k141_66_29

34. 1,4-dihydroxy-2-napthoyl-CoA synthase (DHNCOAS)
   H+ + O-Succinylbenzoyl-CoA → 1,4-dihydroxy-2-napthoyl-CoA + H2O  (cytosol)
   Genes: k141_66_31

35. 1,4-dihydroxy-2-napthoyl-CoA thioesterase (DHNCOAT)
   1,4-dihydroxy-2-napthoyl-CoA + H2O → CoA + 1,4-Dihydroxy-2-naphthoate + H+  (cytosol)
   Genes: k141_111_862 or k141_153_145

36. 1,4-dihydroxy-2-naphthoate octaprenyltransferase (DHNAOT)
   1,4-Dihydroxy-2-naphthoate + All-trans-Octaprenyl diphosphate → 2-Demethylmenaquinone 8 + CO2 + H+ + Diphosphate  (cytosol)
   Genes: k141_126_54

37. S-adenosylmethione:2-demethylmenaquinone methyltransferase (AMMQT8_2)
   2-Demethylmenaquinone 8 + S-Adenosyl-L-methionine → S-Adenosyl-L-homocysteine + H+ + Menaquinone 8  (cytosol)
   Genes: k141_178_84

38. L-aspartate oxidase (ASPO4)
   L-Aspartate + Menaquinone 8 → H+ + Iminoaspartate + Menaquinol 8  (cytosol)
   Genes: k141_66_302

39. Quinolinate synthase (QULNS), EC 2.5.1.72
   Dihydroxyacetone phosphate + Iminoaspartate → 2 H2O + Phosphate + Quinolinate  (cytosol)
   Genes: k141_111_855

40. Nicotinate-nucleotide diphosphorylase (carboxylating) (NNDPR), EC 2.4.2.19
   2 H+ + 5-Phospho-alpha-D-ribose 1-diphosphate + Quinolinate → CO2 + Nicotinate D-ribonucleotide + Diphosphate  (cytosol)
   Genes: k141_23_6

41. 1,4-dihydroxy-2-naphthoate octaprenyltransferase (DHNAOT4), EC 2.5.1.74
   1,4-Dihydroxy-2-naphthoate + H+ + All-trans-Octaprenyl diphosphate → 2-Demethylmenaquinol 8 + CO2 + Diphosphate  (cytosol)
   Genes: k141_61_76 or k141_66_76

42. S-adenosylmethione:2-demthylmenaquinole methyltransferase (menaquinone 8) (AMMQLT8), EC 2.1.1.163
   2-Demethylmenaquinol 8 + S-Adenosyl-L-methionine → S-Adenosyl-L-homocysteine + H+ + Menaquinol 8  (cytosol)
   Genes: k141_178_84

43. Naphthoate synthase (NPHS), EC 4.1.3.36
   O-Succinylbenzoyl-CoA → CoA + 1,4-Dihydroxy-2-naphthoate  (cytosol)
   Genes: k141_23_80 or k141_66_31

44. 1-deoxy-D-xylulose 5-phosphate synthase (DXPS), EC 2.2.1.7
   Glyceraldehyde 3-phosphate + H+ + Pyruvate → CO2 + 1-deoxy-D-xylulose 5-phosphate  (cytosol)
   Genes: k141_146_83

45. 1-deoxy-D-xylulose reductoisomerase (DXPRIi), EC 1.1.1.267
   1-deoxy-D-xylulose 5-phosphate + H+ + NADPH → 2-C-methyl-D-erythritol 4-phosphate + NADP+  (cytosol)
   Genes: k141_161_66

46. 2-C-methyl-D-erythritol 4-phosphate cytidylyltransferase (MEPCT), EC 2.7.7.60
   2-C-methyl-D-erythritol 4-phosphate + CTP + H+ → 4-(cytidine 5'-diphospho)-2-C-methyl-D-erythritol + Diphosphate  (cytosol)
   Genes: k141_80_114 or k141_80_115

47. 4-(cytidine 5'-diphospho)-2-C-methyl-D-erythritol kinase (CDPMEK), EC 2.7.1.148
   4-(cytidine 5'-diphospho)-2-C-methyl-D-erythritol + ATP → 2-phospho-4-(cytidine 5'-diphospho)-2-C-methyl-D-erythritol + ADP + H+  (cytosol)
   Genes: k141_111_291

48. 2-C-methyl-D-erythritol 2,4-cyclodiphosphate synthase (MECDPS), EC 4.6.1.12
   2-phospho-4-(cytidine 5'-diphospho)-2-C-methyl-D-erythritol → 2-C-methyl-D-erythritol 2,4-cyclodiphosphate + CMP  (cytosol)
   Genes: k141_80_114

49. 2C-methyl-D-erythritol 2,4 cyclodiphosphate dehydratase (MECDPDH2)
   2-C-methyl-D-erythritol 2,4-cyclodiphosphate + NADH → 1-hydroxy-2-methyl-2-(E)-butenyl 4-diphosphate + H2O + NAD+  (cytosol)
   Genes: k141_66_249

50. 1-hydroxy-2-methyl-2-(E)-butenyl 4-diphosphate reductase (dmpp) (DMPPS), EC 1.17.1.2
   1-hydroxy-2-methyl-2-(E)-butenyl 4-diphosphate + H+ + NADH → Dimethylallyl diphosphate + H2O + NAD+  (cytosol)
   Genes: k141_111_691 or k141_23_88

51. Dimethylallyltranstransferase (DMATT), EC 2.5.1.1
   Dimethylallyl diphosphate + Isopentenyl diphosphate → Geranyl diphosphate + Diphosphate  (cytosol)
   Genes: k141_146_82 or k141_51_83

52. Geranyltranstransferase (GRTT), EC 2.5.1.10
   Geranyl diphosphate + Isopentenyl diphosphate → Farnesyl diphosphate + Diphosphate  (cytosol)
   Genes: k141_146_82 or k141_161_67 or k141_51_83

53. Octaprenyl pyrophosphate synthase (OCTDPS), EC 2.5.1.90
   Farnesyl diphosphate + 5 Isopentenyl diphosphate → All-trans-Octaprenyl diphosphate + 5 Diphosphate  (cytosol)
   Genes: k141_51_83

54. Hydroxybenzoate octaprenyltransferase (HBZOPT), EC 2.5.1.39
   4-Hydroxybenzoate + All-trans-Octaprenyl diphosphate → 3-Octaprenyl-4-hydroxybenzoate + Diphosphate  (cytosol)
   Genes: k141_126_54

55. Octaprenyl-hydroxybenzoate decarboxylase (OPHBDC), EC 4.1.1.98
   3-Octaprenyl-4-hydroxybenzoate + H+ → 2-Octaprenylphenol + CO2  (cytosol)
   Genes: k141_178_92 or k141_66_76 or (k141_178_92 and k141_66_76)

56. 2-Octaprenylphenol hydroxylase (OPHHX)
   2-Octaprenylphenol + 0.5 O2 → 2-Octaprenyl-6-hydroxyphenol  (cytosol)
   Genes: k141_178_86

57. 2-Octaprenylphenol hydroxylase (NADPH) (OPHHXy)
   2-Octaprenylphenol + H+ + NADPH + O2 → 2-Octaprenyl-6-hydroxyphenol + H2O + NADP+  (cytosol)
   Genes: k141_40_89

58. Undecaprenyl diphosphate synthase (UDCPDPS), EC 2.5.1.31
   Farnesyl diphosphate + 8 Isopentenyl diphosphate + H+ → 8 Diphosphate + Undecaprenyl diphosphate  (cytosol)
   Genes: k141_161_67 or (k141_161_67 and k141_51_83)

59. Isopentenyl-diphosphate D-isomerase (IPDDI), EC 5.3.3.2
   Isopentenyl diphosphate ⇌ Dimethylallyl diphosphate  (cytosol)
   Genes: k141_40_73 or k141_42_90

60. 1-hydroxy-2-methyl-2-(E)-butenyl 4-diphosphate reductase (ipdp) (IPDPS), EC 1.17.1.2
   1-hydroxy-2-methyl-2-(E)-butenyl 4-diphosphate + H+ + NADH → H2O + Isopentenyl diphosphate + NAD+  (cytosol)
   Genes: k141_111_691 or k141_23_88

61. Pyridoxine 5'-phosphate synthase (PDX5PS)
   1-deoxy-D-xylulose 5-phosphate + NAD+ + O-Phospho-4-hydroxy-L-threonine → CO2 + 2 H2O + H+ + NADH + Pyridoxine 5'-phosphate + Phosphate  (cytosol)
   Genes: k141_111_917 or (k141_111_917 and k141_66_292) or (k141_23_62 and k141_66_292)

62. Pyridoxine 5'-phosphate oxidase (PDX5POi), EC 1.4.3.5
   O2 + Pyridoxine 5'-phosphate → Hydrogen peroxide + Pyridoxal 5'-phosphate  (cytosol)
   Genes: k141_153_99

63. D-alanine transaminase (ALATA_D2)
   D-Alanine + Pyridoxal 5'-phosphate → Pyridoxamine 5'-phosphate + Pyruvate  (cytosol)
   Genes: k141_111_736 or k141_66_279 or (k141_111_736 and k141_66_279)

64. Pyridoxamine 5'-phosphate oxidase (PYAM5PO), EC 1.4.3.5
   H2O + O2 + Pyridoxamine 5'-phosphate → Hydrogen peroxide + Ammonium + Pyridoxal 5'-phosphate  (cytosol)
   Genes: k141_153_99

65. Alanine transaminase (ALATA_L2)
   L-Alanine + Pyridoxal 5'-phosphate → Pyridoxamine 5'-phosphate + Pyruvate  (cytosol)
   Genes: k141_111_736 or k141_66_279 or (k141_111_736 and k141_66_279)

66. Pyridoxal 5-phosphate phosphatase (PYDXPP), EC 3.1.3.74
   H2O + Pyridoxal 5'-phosphate → Phosphate + Pyridoxal  (cytosol)
   Genes: k141_111_839 or k141_111_929 or k141_146_57 or k141_178_58

67. Pyridoxal kinase (PYDXK), EC 2.7.1.35
   ATP + Pyridoxal → ADP + H+ + Pyridoxal 5'-phosphate  (cytosol)
   Genes: k141_153_97 or k141_66_170

68. Pyridoxine 5-phosphate phosphatase (PDXPP), EC 3.1.3.74
   H2O + Pyridoxine 5'-phosphate → Phosphate + Pyridoxine  (cytosol)
   Genes: k141_111_839

69. Pyridoxine kinase (PYDXNK), EC 2.7.1.35
   ATP + Pyridoxine → ADP + H+ + Pyridoxine 5'-phosphate  (cytosol)
   Genes: k141_153_97 or k141_66_170

70. Thiazole phosphate synthesis (THZPSN)
   ATP + L-Cysteine + 1-deoxy-D-xylulose 5-phosphate + L-Tyrosine → 4-Hydroxy-benzyl alcohol + 4-Methyl-5-(2-phosphoethyl)-thiazole + L-Alanine + AMP + CO2 + H2O + H+ + Diphosphate  (cytosol)
   Genes: k141_109_11 or k141_111_780 or k141_146_86 or k141_153_139 or k141_66_264 or (k141_109_13 and k141_146_80) or (k141_111_780 and k141_153_139) or (k141_111_780 and k141_66_264) or (k141_109_11 and k141_146_80 and k141_66_264) or (k141_109_10 and k141_109_11 and k141_109_13 and k141_146_79 and k141_146_80) or (k141_109_10 and k141_109_11 and k141_109_13 and k141_146_80 and k141_66_264) or (k141_109_10 and k141_109_11 and k141_109_12 and k141_109_13 and k141_146_80 and k141_66_264)

71. Thiamine-phosphate diphosphorylase (TMPPP), EC 2.5.1.3
   2-Methyl-4-amino-5-hydroxymethylpyrimidine diphosphate + 4-Methyl-5-(2-phosphoethyl)-thiazole + H+ → Diphosphate + Thiamin monophosphate  (cytosol)
   Genes: k141_102_130 or k141_109_14

72. Thiamine-phosphate kinase (TMPK), EC 2.7.4.16
   ATP + Thiamin monophosphate → ADP + Thiamine diphosphate  (cytosol)
   Genes: k141_146_80 or k141_146_86

73. Thiamin pyrophosphatase (TDP), EC 3.6.1.-, 3.6.1.15
   H2O + Thiamine diphosphate → H+ + Phosphate + Thiamin monophosphate  (cytosol)
   Genes: k141_111_437 or k141_40_137

74. 8-amino-7-oxononanoate synthase (AOXSr), EC 2.3.1.47
   L-Alanine + H+ + Pimeloyl-CoA ⇌ 8-Amino-7-oxononanoate + CO2 + CoA  (cytosol)
   Genes: k141_111_829 or k141_42_102 or k141_99_46

75. Adenosylmethionine-8-amino-7-oxononanoate transaminase (AMAOTr), EC 2.6.1.62
   8-Amino-7-oxononanoate + S-Adenosyl-L-methionine ⇌ S-Adenosyl-4-methylthio-2-oxobutanoate + 7,8-Diaminononanoate  (cytosol)
   Genes: k141_111_831

76. Dethiobiotin synthase (DBTS), EC 6.3.3.3
   ATP + CO2 + 7,8-Diaminononanoate → ADP + Dethiobiotin + 3 H+ + Phosphate  (cytosol)
   Genes: k141_111_827 or k141_153_53

77. Biotin synthase (ala-L producing) (BTS2)
   L-Cysteine + Dethiobiotin ⇌ L-Alanine + Biotin + 2 H+  (cytosol)
   Genes: k141_111_830

78. Biotin synthase (BTS3r), EC 2.8.1.6
   Dethiobiotin + 2 Sulfur ⇌ Biotin + Hydrogen sulfide  (cytosol)
   Genes: k141_111_830

79. Biotin synthase (BTS4), EC 2.8.1.6
   S-Adenosyl-L-methionine + Dethiobiotin + Sulfur → Biotin + 5'-Deoxyadenosine + H+ + L-Methionine  (cytosol)
   Genes: k141_111_830

80. DTBTST
   2 S-Adenosyl-L-methionine + Dethiobiotin + Sulfur → Biotin + 2 5'-Deoxyadenosine + 2 L-Methionine  (cytosol)
   Genes: k141_111_830

81. 2-succinyl-5-enolpyruvyl-6-hydroxy-3-cyclohexene-1-carboxylate synthase (SEPHCHCS), EC 2.2.1.9
   2-Oxoglutarate + H+ + Isochorismate → 2-succinyl-5-enolpyruvyl-6-hydroxy-3-cyclohexene-1-carboxylate + CO2  (cytosol)
   Genes: k141_66_33

82. 2-succinyl-6-hydroxy-2,4-cyclohexadiene 1-carboxylate synthase (SHCHCS3), EC 4.2.99.20
   2-succinyl-5-enolpyruvyl-6-hydroxy-3-cyclohexene-1-carboxylate → 2-Succinyl-6-hydroxy-2,4-cyclohexadiene-1-carboxylate + Pyruvate  (cytosol)
   Genes: k141_66_32 or k141_66_33

83. 4-Hydroxy-L-threonine synthase (4HTHRS), EC 4.2.3.1
   H2O + O-Phospho-4-hydroxy-L-threonine → 4-Hydroxy-L-threonine + Phosphate  (cytosol)
   Genes: k141_23_112

84. 4-Hydroxy-L-threonine kinase (4HTHRK), EC 2.7.1
   4-Hydroxy-L-threonine + ATP → ADP + H+ + O-Phospho-4-hydroxy-L-threonine  (cytosol)
   Genes: k141_23_113

85. 4-amino-4-deoxychorismate synthase (ADCS), EC 2.6.1.85
   Chorismate + L-Glutamine → 4-amino-4-deoxychorismate + L-Glutamate  (cytosol)
   Genes: k141_153_307 or k141_69_161 or (k141_153_307 and k141_69_161)

86. 4-aminobenzoate synthase (ADCL), EC 4.1.3.38
   4-amino-4-deoxychorismate → 4-Aminobenzoate + H+ + Pyruvate  (cytosol)
   Genes: k141_111_474 or k141_111_475 or k141_126_55 or k141_153_307 or k141_69_161

87. Adenosyl cobinamide kinase (ADOCBIK), EC 2.7.1.156
   Adenosyl cobinamide + ATP → Adenosyl cobinamide phosphate + ADP + H+  (cytosol)
   Genes: k141_111_465 or k141_67_16

88. 4-amino-2-methyl-5-phosphomethylpyrimidine synthetase (AMPMS2)
   5-amino-1-(5-phospho-D-ribosyl)imidazole + H2O + NAD+ → 4-Amino-2-methyl-5-phosphomethylpyrimidine + 2 Formate + 3 H+ + NADH  (cytosol)
   Genes: k141_109_15

89. Phosphomethylpyrimidine kinase (PMPK), EC 2.7.4.7
   4-Amino-2-methyl-5-phosphomethylpyrimidine + ATP → 2-Methyl-4-amino-5-hydroxymethylpyrimidine diphosphate + ADP  (cytosol)
   Genes: k141_102_130

90. 2-Methyl-4-amino-5-hydroxymethylpyrimidine diphosphatase (2MAHMP)
   2-Methyl-4-amino-5-hydroxymethylpyrimidine diphosphate + H2O → 4-Amino-2-methyl-5-phosphomethylpyrimidine + H+ + Phosphate  (cytosol)
   Genes: k141_111_437 or k141_146_57

91. Aspartate 1-decarboxylase (ASP1DC), EC 4.1.1.11, 4.1.1.15
   L-Aspartate + H+ → Beta-Alanine + CO2  (cytosol)
   Genes: k141_161_21 or k141_18_1

92. Pantothenate synthase (PANTS), EC 6.3.2.1
   Beta-Alanine + ATP + (R)-Pantoate → AMP + H+ + (R)-Pantothenate + Diphosphate  (cytosol)
   Genes: k141_161_24

93. Pantothenate kinase (PNTK), EC 2.7.1.33
   ATP + (R)-Pantothenate → D-4'-Phosphopantothenate + ADP + H+  (cytosol)
   Genes: k141_147_2

94. Phosphopantothenate-cysteine ligase (PPNCL2), EC 6.3.2.5
   D-4'-Phosphopantothenate + CTP + L-Cysteine → N-((R)-4-Phosphopantothenoyl)-L-cysteine + CMP + H+ + Diphosphate  (cytosol)
   Genes: k141_42_123

95. Phosphopantothenoylcysteine decarboxylase (PPCDC), EC 4.1.1.36
   N-((R)-4-Phosphopantothenoyl)-L-cysteine + H+ → CO2 + Pantetheine 4'-phosphate  (cytosol)
   Genes: k141_42_123

96. Pantetheine-phosphate adenylyltransferase (PTPATi), EC 2.7.7.3
   ATP + H+ + Pantetheine 4'-phosphate → Dephospho-CoA + Diphosphate  (cytosol)
   Genes: k141_42_118

97. Dephospho-CoA kinase (DPCOAK), EC 2.7.1.24
   ATP + Dephospho-CoA → ADP + CoA + H+  (cytosol)
   Genes: k141_23_11

98. L-aspartate oxidase (ASPO3)
   L-Aspartate + Ubiquinone-8 → H+ + Iminoaspartate + Ubiquinol-8  (cytosol)
   Genes: k141_66_302

99. L-aspartate oxidase (ASPO5), EC 1.5.99
   L-Aspartate + Fumarate → H+ + Iminoaspartate + Succinate  (cytosol)
   Genes: k141_66_302

100. L-aspartate oxidase (ASPO6), EC 1.4.3.16
   L-Aspartate + O2 → Hydrogen peroxide + H+ + Iminoaspartate  (cytosol)
   Genes: k141_66_302

101. 6-carboxyhexanoate-CoA ligase (CHCOAL), EC 6.2.1.14
   ATP + CoA + Pimelate → AMP + Pimeloyl-CoA + Diphosphate  (cytosol)

102. Chorismate pyruvate lyase (CHRPL), EC 4.1.3.40
   Chorismate → 4-Hydroxybenzoate + Pyruvate  (cytosol)
   Genes: k141_111_475 or k141_126_55

103. Cob I yrinate a c diamide adenosyltransferase 1 (COB1NDAAT1)
   ATP + Cob-I-yrinate-a-c-diamide + H+ ⇌ Adenosyl-cobyrinate-a-c-diamide + Inorganic triphosphate  (cytosol)
   Genes: k141_111_151

104. Cob I yrinate a c diamide adenosyltransferase 2 (COB1NDAAT2)
   ATP + Cob-I-yrinate-a-c-diamide + H2O → Adenosyl-cobyrinate-a-c-diamide + Phosphate + Diphosphate  (cytosol)
   Genes: k141_66_199

105. 3,4-Dihydroxy-2-butanone-4-phosphate synthase (DB4PS), EC 4.1.99.12
   D-Ribulose 5-phosphate → 3,4-dihydroxy-2-butanone 4-phosphate + Formate  (cytosol)
   Genes: k141_111_142 or k141_51_210

106. Riboflavin synthase (RBFSa), EC 2.5.1.78, 2.5.1.9
   4-(1-D-Ribitylamino)-5-aminouracil + 3,4-dihydroxy-2-butanone 4-phosphate → 6,7-Dimethyl-8-(1-D-ribityl)lumazine + 2 H2O + Phosphate  (cytosol)
   Genes: k141_146_88 or k141_153_123 or (k141_146_88 and k141_153_123)

107. Riboflavin synthase (RBFSb), EC 2.5.1.9
   2 6,7-Dimethyl-8-(1-D-ribityl)lumazine → 4-(1-D-Ribitylamino)-5-aminouracil + Riboflavin C17H20N4O6  (cytosol)
   Genes: k141_146_88 or k141_153_123 or (k141_146_88 and k141_153_123)

108. Flavin reductase (FLVR), EC 1.5.1.30, 1.5.1.41
   H+ + NADPH + Riboflavin C17H20N4O6 → NADP+ + Reduced riboflavin  (cytosol)
   Genes: k141_178_93 or (k141_80_125 and k141_80_126)

109. Flavin reductase (NAD) (FLVRx), EC 1.5.1.36, 1.5.1.41
   H+ + NADH + Riboflavin C17H20N4O6 → NAD+ + Reduced riboflavin  (cytosol)
   Genes: k141_146_195 or k141_178_93

110. Riboflavin kinase (RBFK), EC 2.7.1.26
   ATP + Riboflavin C17H20N4O6 → ADP + FMN C17H19N4O9P + H+  (cytosol)
   Genes: k141_23_92

111. FMN adenylyltransferase (FMNAT), EC 2.7.7.2
   ATP + FMN C17H19N4O9P + H+ → FAD + Diphosphate  (cytosol)
   Genes: k141_23_92

112. FMN reductase (FMNRx), EC 1.5.1.-, 1.5.1.36, 1.5.1.39, 1.5.1.41, 1.5.1.42
   FMN C17H19N4O9P + H+ + NADH → Reduced FMN + NAD+  (cytosol)
   Genes: k141_111_608 or k141_146_195 or k141_178_93 or k141_61_70

113. FMN reductase (FMNRx2), EC 1.5.1.-, 1.5.1.38, 1.5.1.39
   FMN C17H19N4O9P + H+ + NADPH → Reduced FMN + NADP+  (cytosol)
   Genes: k141_111_608 or k141_178_93 or (k141_80_125 and k141_80_126)

114. 2 3 dihydroxybenzoylserine hydrolase (DHBSH_1)
   2,3-dihydroxybenzoylserine + H2O → 2,3-Dihydroxybenzoate + L-Serine  (cytosol)

115. 2,3-dihydro-2,3-dihydroxybenzoate dehydrogenase (DHBD), EC 1.3.1.28
   2,3-Dihydro-2,3-dihydroxybenzoate + NAD+ ⇌ 2,3-Dihydroxybenzoate + H+ + NADH  (cytosol)
   Genes: k141_111_478 or k141_111_995

116. 2,3-dihydroxybenzoate adenylate synthase (DHBS), EC 2.7.7.58
   2,3-Dihydroxybenzoate + ATP + H+ → (2,3-Dihydroxybenzoyl)adenylate + Diphosphate  (cytosol)
   Genes: k141_111_997

117. Enterochelin synthase (ENTCS)
   3 (2,3-Dihydroxybenzoyl)adenylate + 3 L-seryl-AMP → 6 AMP + Enterochelin + 10 H+  (cytosol)
   Genes: k141_111_1009

118. (L-seryl)adenylate synthase (SERASr)
   ATP + H+ + L-Serine ⇌ Diphosphate + L-seryl-AMP  (cytosol)
   Genes: k141_111_1005

119. Dihydromonapterin reductase (DHMPTR)
   Dihydromonapterin + H+ + NADPH → NADP+ + Tetrahydromonapterin  (cytosol)
   Genes: k141_153_66

120. 1-Deoxy-D-xylulose kinase (DXYLK), EC 2.7.1
   ATP + 1-deoxy-D-xylulose → ADP + 1-deoxy-D-xylulose 5-phosphate + H+  (cytosol)
   Genes: k141_42_49

121. Erythrose 4-phosphate dehydrogenase (E4PD), EC 1.2.1.72
   D-Erythrose 4-phosphate + H2O + NAD+ ⇌ 4-Phospho-D-erythronate + 2 H+ + NADH  (cytosol)
   Genes: k141_153_280 or k141_40_106

122. Erythronate 4-phosphate (4per) dehydrogenase (PERD), EC 1.1.1.290
   4-Phospho-D-erythronate + NAD+ ⇌ H+ + NADH + 2-Oxo-3-hydroxy-4-phosphobutanoate  (cytosol)
   Genes: k141_40_95 or k141_66_85

123. FAD reductase (FADRx), EC 1.5.1.36, 1.5.1.37, 1.5.1.45
   FAD + H+ + NADH → FADH2 + NAD+  (cytosol)
   Genes: k141_178_93

124. FAD reductase (FADRx2), EC 1.5.1.30, 1.5.1.45
   FAD + H+ + NADPH → FADH2 + NADP+  (cytosol)
   Genes: k141_80_125 and k141_80_126

125. GDP diphosphokinase (GDPDPK), EC 2.7.6.5
   ATP + GDP → AMP + H+ + Guanosine 3',5'-bis(diphosphate)  (cytosol)
   Genes: k141_42_133 or k141_80_150

126. Guanosine-3',5'-bis(diphosphate) 3'-diphosphatase (PPGPPDP), EC 3.1.7.2
   H2O + Guanosine 3',5'-bis(diphosphate) → GDP + Diphosphate  (cytosol)
   Genes: k141_42_133 or k141_80_148

127. Glutathione hydralase (periplasmic) (GTHRDHpp), EC 3.4.19.13
   Reduced glutathione + H2O → Cys Gly + L-Glutamate  (periplasm)
   Genes: k141_69_83

128. GTP cyclohydrolase I (GTPCI), EC 3.5.4.16
   GTP + H2O → 2-Amino-4-hydroxy-6-(erythro-1,2,3-trihydroxypropyl)dihydropteridine triphosphate + Formate + H+  (cytosol)
   Genes: k141_102_80 or k141_161_33

129. Dihydroneopterin triphosphate pyrophosphatase (DNTPPA), EC 3.6.1.67
   2-Amino-4-hydroxy-6-(erythro-1,2,3-trihydroxypropyl)dihydropteridine triphosphate + H2O → Dihydroneopterin monophosphate + H+ + Diphosphate  (cytosol)
   Genes: k141_146_17 or k141_153_260 or k141_178_53 or k141_23_14 or k141_40_32 or k141_77_7

130. Dihydroneopterin monophosphate dephosphorylase (DNMPPA), EC 3.6.1.-
   Dihydroneopterin monophosphate + H2O → Dihydroneopterin + Phosphate  (cytosol)
   Genes: k141_146_119 or k141_146_17 or k141_178_53 or k141_40_32 or k141_77_7

131. Dihydroneopterin aldolase reversible (DHNPA2r), EC 4.1.2.25
   Dihydroneopterin ⇌ 6-hydroxymethyl dihydropterin + Glycolaldehyde  (cytosol)
   Genes: k141_51_199 or k141_61_94

132. 6-hydroxymethyl-dihydropterin pyrophosphokinase (HPPK2), EC 2.7.6.3
   6-hydroxymethyl dihydropterin + ATP → 6-hydroxymethyl-dihydropterin pyrophosphate + AMP + H+  (cytosol)
   Genes: k141_161_33 or k141_51_93

133. GTP cyclohydrolase II (25drapp) (GTPCII2), EC 3.5.4.25
   GTP + 3 H2O → 2,5-Diamino-6-(ribosylamino)-4-(3H)-pyrimidinone 5'-phosphate + Formate + 2 H+ + Diphosphate  (cytosol)
   Genes: k141_111_142 or k141_51_210

134. Diaminohydroxyphosphoribosylaminopryrimidine deaminase (25drapp) (DHPPDA2), EC 3.5.4.26
   2,5-Diamino-6-(ribosylamino)-4-(3H)-pyrimidinone 5'-phosphate + H2O + H+ → 5-Amino-6-(5'-phosphoribosylamino)uracil + Ammonium  (cytosol)
   Genes: k141_146_89

135. 5-amino-6-(5-phosphoribosylamino)uracil reductase (APRAUR), EC 1.1.1.193
   5-Amino-6-(5'-phosphoribosylamino)uracil + H+ + NADPH → 5-Amino-6-(5'-phosphoribitylamino)uracil + NADP+  (cytosol)
   Genes: k141_146_89

136. Pyrimidine phosphatase (PMDPHT), EC 3.1.3.-, 3.1.3.104
   5-Amino-6-(5'-phosphoribitylamino)uracil + H2O → 4-(1-D-Ribitylamino)-5-aminouracil + Phosphate  (cytosol)
   Genes: k141_111_762 or k141_126_85 or k141_146_88 or k141_178_44

137. GTP diphosphokinase (GTPDPK), EC 2.7.6.5
   ATP + GTP → AMP + Guanosine 3'-diphosphate 5'-triphosphate + H+  (cytosol)
   Genes: k141_42_133 or k141_80_150

138. Guanosine 3'-diphosphate 5'-triphosphate 3'-diphosphatase (GDPTPDP), EC 3.1.7.2
   Guanosine 3'-diphosphate 5'-triphosphate + H2O → GTP + Diphosphate  (cytosol)
   Genes: k141_42_133 or k141_80_148

139. Guanosine-5'-triphosphate,3'-diphosphate diphosphatase (GTPDPDP), EC 3.6.1.11, 3.6.1.40
   Guanosine 3'-diphosphate 5'-triphosphate + H2O → H+ + Phosphate + Guanosine 3',5'-bis(diphosphate)  (cytosol)
   Genes: k141_178_13 or k141_66_232

140. Hydroxyethylthiazole kinase (HETZK), EC 2.7.1.50
   4-Methyl-5-(2-hydroxyethyl)-thiazole + ATP → 4-Methyl-5-(2-phosphoethyl)-thiazole + ADP + H+  (cytosol)
   Genes: k141_102_129 or k141_146_79

141. Hydroxymethylpyrimidine kinase (ATP) (HMPK1), EC 2.7.1.49
   4-Amino-5-hydroxymethyl-2-methylpyrimidine + ATP → 4-Amino-2-methyl-5-phosphomethylpyrimidine + ADP + H+  (cytosol)
   Genes: k141_102_130 or k141_153_97 or k141_66_165 or k141_66_170

142. Isochorismate synthase (ICHORS), EC 5.4.4.2
   Chorismate ⇌ Isochorismate  (cytosol)
   Genes: k141_111_998 or k141_66_34

143. Isochorismatase (ICHORT), EC 3.3.2.1
   H2O + Isochorismate → 2,3-Dihydro-2,3-dihydroxybenzoate + Pyruvate  (cytosol)
   Genes: k141_111_996

144. Lipoate-ATP adenylate transferase (LIPATPT), EC 2.7.7.63, 6.3.1.20
   ATP + Lipoate + H+ → Lipoyl-AMP + Diphosphate  (cytosol)
   Genes: k141_23_131

145. Lipoyl-adenylate protein ligase (LIPAMPL)
   Lipoyl-AMP → AMP + Lipoate (protein bound)  (cytosol)
   Genes: k141_23_131

146. 3-methyl-2-oxobutanoate hydroxymethyltransferase (MOHMT), EC 2.1.2.11
   3-Methyl-2-oxobutanoate + H2O + 5,10-Methylenetetrahydrofolate → 2-Dehydropantoate + 5,6,7,8-Tetrahydrofolate  (cytosol)
   Genes: k141_161_25

147. 2-dehydropantoate 2-reductase (DPR), EC 1.1.1.169
   2-Dehydropantoate + H+ + NADPH → NADP+ + (R)-Pantoate  (cytosol)
   Genes: k141_146_78 or k141_178_10

148. NAD diphosphatase (NADDP), EC 3.6.1.22, 3.6.1.9
   H2O + NAD+ → AMP + 2 H+ + NMN  (cytosol)
   Genes: k141_109_17 or k141_66_163

149. Nicotinamide-nucleotide adenylyltransferase (NMNAT), EC 2.7.7.1, 2.7.7.18
   ATP + H+ + NMN → NAD+ + Diphosphate  (cytosol)
   Genes: k141_111_954 or k141_23_127

150. Nicotinamide-nucleotide amidase (NMNDA), EC 3.5.1.42
   H2O + NMN → Ammonium + Nicotinate D-ribonucleotide  (cytosol)
   Genes: k141_80_64

151. NMN nucleosidase (NMNN), EC 3.2.2.14
   H2O + NMN → H+ + Nicotinamide + Alpha-D-Ribose 5-phosphate  (cytosol)
   Genes: k141_111_944

152. Nicotinamidase (NNAM), EC 3.5.1.19
   H2O + Nicotinamide → Nicotinate + Ammonium  (cytosol)
   Genes: k141_153_269 or k141_178_73

153. Nicotinic acid mononucleotide pyrophosphorylase (NAMNPP), EC 6.3.4.21
   ATP + H2O + Nicotinate + 5-Phospho-alpha-D-ribose 1-diphosphate → ADP + Nicotinate D-ribonucleotide + Phosphate + Diphosphate  (cytosol)
   Genes: k141_111_671

154. NAD kinase (NADK), EC 2.7.1.23
   ATP + NAD+ → ADP + H+ + NADP+  (cytosol)
   Genes: k141_80_21

155. NAD nucleosidase (NADN), EC 3.2.2.5, 3.2.2.6, 3.5.1.-
   H2O + NAD+ → ADPribose + H+ + Nicotinamide  (cytosol)

156. NAD synthase (nh3) (NADS1), EC 6.3.1.5, 6.3.5.1
   ATP + Deamino-NAD+ + Ammonium → AMP + H+ + NAD+ + Diphosphate  (cytosol)
   Genes: k141_153_241

157. Nmn hydrolysis (NMNR), EC 3.1.3.-, 3.1.3.5
   H2O + NMN → Phosphate + N Ribosylnicotinamide  (extracellular space)
   Genes: k141_80_127

158. Pyridoxamine kinase (PYDAMK), EC 2.7.1.35
   ATP + Pyridoxamine → ADP + H+ + Pyridoxamine 5'-phosphate  (cytosol)
   Genes: k141_153_97 or k141_66_170

159. Ribosylnicotinamide kinase (RNMK), EC 2.7.1.22
   ATP + N Ribosylnicotinamide → ADP + H+ + NMN  (cytosol)
   Genes: k141_23_127

160. L threonine phosphate decarboxylase (THRPDC), EC 4.1.1.81
   H+ + L-Threonine O-3-phosphate → D-1-Aminopropan-2-ol O-phosphate + CO2  (cytosol)
   Genes: k141_102_204

161. Thiamine kinase (TMK), EC 2.7.1.89
   ATP + Thiamin → ADP + H+ + Thiamin monophosphate  (cytosol)
   Genes: k141_111_465

162. Tyrosine lyase (TYRL), EC 4.1.99.19
   S-Adenosyl-L-methionine + NADPH + L-Tyrosine → P-Cresol + 5'-Deoxyadenosine + Dehydroglycine + H+ + L-Methionine + NADP+  (cytosol)
   Genes: k141_109_11

163. Fe(III) reduction (FE3Ri)
   FADH2 + 2 Iron (Fe3+) → FAD + 2 Fe2+ + 2 H+  (cytosol)
   Genes: k141_178_93

164. Iron-sulfur cluster repair (FESR)
   [3Fe-4S] damaged iron-sulfur cluster + Fe2+ → [4Fe-4S] iron-sulfur cluster  (cytosol)
   Genes: k141_145_38

165. Iron-sulfur cluster damage (nitrous oxide, spontaneous) (FESD2s)
   2 [4Fe-4S] iron-sulfur cluster + 2 H+ + 2 Nitric oxide → 2 [3Fe-4S] damaged iron-sulfur cluster + 2 Iron (Fe3+) + H2O + Nitrous oxide  (cytosol)
   Genes: none (spontaneous)

Genes: k141_111_437, k141_146_57, k141_61_110, k141_23_113, k141_23_112, k141_161_54, k141_111_474, k141_111_475, k141_126_55, k141_153_307, k141_69_161, k141_111_465, k141_67_16, k141_111_736, k141_66_279, k141_111_831, k141_178_84, k141_109_15, k141_111_829, k141_42_102, k141_99_46, k141_146_89, k141_161_21, k141_18_1, k141_66_302, k141_111_830, k141_111_291, k141_111_151, k141_66_199, k141_40_138, k141_66_185, k141_61_12, k141_111_142, k141_51_210, k141_111_827, k141_153_53, k141_111_478, k141_111_995, k141_111_997, k141_153_66, k141_23_68, k141_40_29, k141_51_93, k141_66_177, k141_66_80, k141_126_54, k141_61_76, k141_66_76, k141_66_31, k141_111_862, k141_153_145, k141_51_199, k141_61_94, k141_146_82, k141_51_83, k141_111_691, k141_23_88, k141_146_119, k141_146_17, k141_178_53, k141_40_32, k141_77_7, k141_153_260, k141_23_14, k141_23_11, k141_146_78, k141_178_10, k141_161_66, k141_146_83, k141_42_49, k141_153_280, k141_40_106, k141_111_1009, k141_178_93, k141_80_125, k141_80_126, k141_146_136, k141_111_544, k141_146_29, k141_66_180, k141_145_38, k141_146_195, k141_23_92, k141_111_608, k141_61_70, k141_161_49, k141_42_133, k141_80_150, k141_80_148, k141_80_57, k141_111_289, k141_111_915, k141_66_155, k141_161_67, k141_42_95, k141_61_109, k141_69_26, k141_153_114, k141_69_83, k141_40_130, k141_102_80, k141_161_33, k141_178_13, k141_66_232, k141_146_75, k141_102_129, k141_146_79, k141_178_36, k141_102_130, k141_153_97, k141_66_165, k141_66_170, k141_111_998, k141_66_34, k141_111_996, k141_40_73, k141_42_90, k141_23_131, k141_66_249, k141_80_114, k141_80_115, k141_161_25, k141_109_17, k141_66_163, k141_80_21, k141_153_241, k141_111_671, k141_111_954, k141_23_127, k141_80_64, k141_111_944, k141_80_127, k141_153_269, k141_178_73, k141_23_6, k141_23_80, k141_111_695, k141_178_92, k141_178_86, k141_40_89, k141_66_33, k141_161_24, k141_153_99, k141_111_917, k141_66_292, k141_23_62, k141_111_839, k141_40_95, k141_66_85, k141_111_762, k141_126_85, k141_146_88, k141_178_44, k141_147_2, k141_146_130, k141_42_123, k141_111_287, k141_178_99, k141_42_118, k141_111_929, k141_178_58, k141_111_855, k141_153_123, k141_111_1005, k141_102_79, k141_146_137, k141_66_32, k141_69_153, k141_23_79, k141_66_29, k141_66_30, k141_40_137, k141_102_204, k141_109_11, k141_111_780, k141_146_86, k141_153_139, k141_66_264, k141_109_13, k141_146_80, k141_109_10, k141_109_12, k141_109_14, k141_178_34, k141_178_35, k141_109_18